AGORA2 Haemophilus influenzae NT127: Exchange/demand reaction
Organism: Haemophilus influenzae NT127
149 reactions and 103 genes.
Reactions are grouped by the subsystem they have in other AGORA2 strains.

1. Demand for ATP, Cytosolic
   ATP + H2O => ADP + H+ + phosphate  (cytoplasm)

2. DNA replication
   => DNA replication  (cytoplasm)
   Genes: HIAG_RS03145 and HIAG_RS02325 and HIAG_RS00405 and HIAG_RS04105 and unknown genes and HIAG_RS07205 and HIAG_RS01220 and unknown gene and HIAG_RS08065 and unknown genes and (HIAG_RS02620 or HIAG_RS01280 or HIAG_RS01315) and HIAG_RS03485 and HIAG_RS07210 and HIAG_RS07595 and HIAG_RS00410 and HIAG_RS03660 and HIAG_RS03320 and HIAG_RS06280 and HIAG_RS05505

3. Protein biosynthesis
   => Protein biosynthesis  (cytoplasm)
   Genes: HIAG_RS08765 and HIAG_RS01115 and unknown gene and HIAG_RS02355 and HIAG_RS04555 and HIAG_RS04505 and HIAG_RS05240 and HIAG_RS00745 and HIAG_RS03220 and HIAG_RS08750 and HIAG_RS08715 and HIAG_RS04550 and HIAG_RS01680 and HIAG_RS08740 and HIAG_RS03210 and HIAG_RS00310 and HIAG_RS08785 and unknown gene and HIAG_RS08770 and HIAG_RS07895 and HIAG_RS03475 and HIAG_RS08705 and HIAG_RS08640 and HIAG_RS0109130 and HIAG_RS06825 and unknown gene and HIAG_RS08945 and HIAG_RS06170 and HIAG_RS08790 and HIAG_RS05025 and HIAG_RS05820 and HIAG_RS01135 and HIAG_RS08275 and HIAG_RS04010 and HIAG_RS08775 and HIAG_RS08745 and HIAG_RS08755 and HIAG_RS07005 and HIAG_RS08810 and HIAG_RS04805 and HIAG_RS0108975 and HIAG_RS08725 and HIAG_RS03065 and HIAG_RS08710 and HIAG_RS01685 and HIAG_RS04640 and HIAG_RS05940 and HIAG_RS02755 and HIAG_RS08815 and HIAG_RS08805 and HIAG_RS08695 and HIAG_RS07890 and HIAG_RS07230 and HIAG_RS08780 and HIAG_RS00740 and HIAG_RS08735 and (HIAG_RS04675 or HIAG_RS09565) and HIAG_RS04790 and HIAG_RS03140 and HIAG_RS01120 and HIAG_RS07065 and HIAG_RS08820 and HIAG_RS08030 and HIAG_RS08730 and HIAG_RS01900 and HIAG_RS08800 and HIAG_RS08015 and HIAG_RS03205 and HIAG_RS08795 and HIAG_RS08115 and HIAG_RS08825 and (HIAG_RS04240 or HIAG_RS00785) and HIAG_RS08270 and HIAG_RS08760 and HIAG_RS07080 and unknown gene and HIAG_RS08075

4. RNA transcription
   => RNA transcription  (cytoplasm)
   Genes: HIAG_RS06490 and HIAG_RS08700 and HIAG_RS03150 and HIAG_RS05920 and HIAG_RS05760 and HIAG_RS03060 and unknown gene and HIAG_RS00380 and unknown gene and HIAG_RS07235 and HIAG_RS04800 and HIAG_RS04415 and unknown gene

Boundary reactions, cytoplasm, leaves the system: 4-Hydroxy-benzyl alcohol; 5-deoxyribose; 5-Methylthio-D-ribose; S-Adenosyl-4-methylthio-2-oxobutanoate; Sodium; Biotin; 5-Deoxyadenosine.

Boundary reactions, cytoplasm, both ways: 4,5-dihydroxy-2,3-pentanedione; Produced biomass; Peptidoglycan polymer (n-1 subunits); Sulfur.

Boundary reactions, extracellular, both ways: meso-2,6-Diaminoheptanedioate; 2-Demethylmenaquinone 8; L-dopa; 5-Fluorouracil; 7-Aminoclonazepam; Acetate; N-acetyl-D-glucosamine; N-acetylneuraminate; Adenine; Adenosylcobalamin; L-alanine; L-alanyl-L-aspartate; L-alanyl-L-glutamine; L-alanyl-L-glutamate; L-alanylglycine; L-alanyl-L-histidine; L-alanyl-L-leucine; L-alanyl-L-threonine; 7-Amino Nitrozepam; Arbutin; L-arginine; L-asparagine; L-aspartate; calcium(2+); Cob(I)alamin; Cob(II)alamin; Cadmium; L-cysteinylglycine; Chloramphenicol; Choline; Chloride; Carbon dioxide; Co2+; Cu2+; L-cysteine; Clonazepam; Gemcitabine; 2,2-Difluorodeoxyuridine; Dimethyl sulfide; Dimethyl sulfoxide; Dopamine; 5-Fluorocytosine; Fe2+; Fe3+; Formate; D-Fructose; Fumarate; D-Galactose; galactitol; D-Glucosamine; glycolaldehyde; D-glucose; L-glutamine; L-glutamate; Glycyl-L-asparagine; Glycyl-L-aspartate; Glycerol; Glycerol 3-phosphate; Gly-Cys; Glycyl-L-glutamine; Glycyl-L-glutamate; Glycylleucine; Glycyl-L-methionine; Glycylphenylalanine; Glycylproline; Glycyl-L-tyrosine; proton; Water; Hydrogen sulfide; Hexadecanoate (n-C16:0); L-histidine; L-isoleucine; Inosine; potassium; D-lactate; L-lactate; L-leucine; L-malate; Maltose; D-Mannose; methanol; D-Methionine; L-methionine; L-methionyl-L-alanine; L-methionine-R-sulfoxide; L-Methionine Sulfoxide; magnesium; Mn2+; D-Mannitol; Menaquinone 8; Sodium; Nicotinate; Nicotinamide; Nitrosochloramphenicol; Ammonium; NMN; Nitrite; Nitrate; Nitrazepam, Benzalin, Neozepam; O2; octadecanoate (n-C18:0); Ornithine; L-phenylalanine; Protoheme; hydrogenphosphate; Pimelate; (R)-Pantothenate; Diphosphate; Phenylpropanoate; L-proline; Putrescine; Pyruvate; D-ribose; Riboflavin; Salicin; D-glucitol; L-serine; Siroheme; sulfate; Spermidine; Succinate; Sucrose; Thiamin; trimethylamine; Trimethylamine N-oxide; Trehalose; L-tryptophan; tetradecanoate (n-C14:0); L-tyrosine; uracil; Urea; L-valine; aldehydo-D-xylose; Zinc.

Genes: HIAG_RS03145, HIAG_RS02325, HIAG_RS00405, HIAG_RS04105, HIAG_RS07205, HIAG_RS01220, HIAG_RS08065, HIAG_RS02620, HIAG_RS01280, HIAG_RS01315, HIAG_RS03485, HIAG_RS07210, HIAG_RS07595, HIAG_RS00410, HIAG_RS03660, HIAG_RS03320, HIAG_RS06280, HIAG_RS05505, HIAG_RS08765, HIAG_RS01115, HIAG_RS02355, HIAG_RS04555, HIAG_RS04505, HIAG_RS05240, HIAG_RS00745, HIAG_RS03220, HIAG_RS08750, HIAG_RS08715, HIAG_RS04550, HIAG_RS01680, HIAG_RS08740, HIAG_RS03210, HIAG_RS00310, HIAG_RS08785, HIAG_RS08770, HIAG_RS07895, HIAG_RS03475, HIAG_RS08705, HIAG_RS08640, HIAG_RS0109130, HIAG_RS06825, HIAG_RS08945, HIAG_RS06170, HIAG_RS08790, HIAG_RS05025, HIAG_RS05820, HIAG_RS01135, HIAG_RS08275, HIAG_RS04010, HIAG_RS08775, HIAG_RS08745, HIAG_RS08755, HIAG_RS07005, HIAG_RS08810, HIAG_RS04805, HIAG_RS0108975, HIAG_RS08725, HIAG_RS03065, HIAG_RS08710, HIAG_RS01685, HIAG_RS04640, HIAG_RS05940, HIAG_RS02755, HIAG_RS08815, HIAG_RS08805, HIAG_RS08695, HIAG_RS07890, HIAG_RS07230, HIAG_RS08780, HIAG_RS00740, HIAG_RS08735, HIAG_RS04675, HIAG_RS09565, HIAG_RS04790, HIAG_RS03140, HIAG_RS01120, HIAG_RS07065, HIAG_RS08820, HIAG_RS08030, HIAG_RS08730, HIAG_RS01900, HIAG_RS08800, HIAG_RS08015, HIAG_RS03205, HIAG_RS08795, HIAG_RS08115, HIAG_RS08825, HIAG_RS04240, HIAG_RS00785, HIAG_RS08270, HIAG_RS08760, HIAG_RS07080, HIAG_RS08075, HIAG_RS06490, HIAG_RS08700, HIAG_RS03150, HIAG_RS05920, HIAG_RS05760, HIAG_RS03060, HIAG_RS00380, HIAG_RS07235, HIAG_RS04800, HIAG_RS04415